One subsystem of 871571.3 (emmamglass/ProbioticsAndWomensHealth), a genome-scale metabolic model of Mobiluncus mulieris ATCC 35239: 5 reactions and 15 genes.
The model file names no subsystems; reactions are grouped by the subsystem or pathway that their identifiers have in BiGG, VMH, KEGG or MetaCyc, so a group may be only a fragment of its pathway.
Gene identifiers with a prefix, such as mhad:B586_16720, appear to be sequence matches in KEGG and can belong to other species.

1. Hydrogen selenide:NADP+ oxidoreductase, EC 1.8.1.-, 1.8.1.9
   3 NADPH + Selenite + 4 H+ <=> 3 NADP + Selenide + 3 H2O  (cytosol)
   Genes: mhad:B586_16720 or sbac:BVH56_07055 or tfa:BW733_11380 or fgi:OP10G_1121 or mcu:HMPREF0573_10702 or mche:BB28_13670

2. methaneselenol:NADP+ oxidoreductase, EC 1.8.1.9
   Methylselenic acid + 2 NADPH + 3 H+ <=> Methaneselenol + 2 H2O + 2 NADP  (cytosol)
   Genes: mhad:B586_16720 or sbac:BVH56_07055 or tfa:BW733_11380 or fgi:OP10G_1121 or mcu:HMPREF0573_10702 or mche:BB28_13670

3. ATP:selenate adenylyltransferase, EC 2.7.7.4
   Selenate + ATP <=> PPi + Adenylylselenate  (cytosol)
   Genes: dvn:HQ394_03370 or kpl:KPaMU14_11625 or brk:CWS35_01960 or noa:BKM31_10935 or nio:NITINOP_1277 or brc:BCCGELA001_32535

4. Selenocystathionine L-homocysteine-lyase (deaminating), EC 4.4.1.8
   Selenocystathionine + H2O <=> NH3 + Pyruvate + Selenohomocysteine  (cytosol)
   Genes: tez:BKM78_06195 or xyl:ET495_00170

5. 5-methyltetrahydropteroyltri-L-glutamate:L-selenohomocysteine Se-methyltransferase, EC 2.1.1.13, 2.1.1.14
   Selenohomocysteine + 5-Methyltetrahydropteroyltri-L-glutamate <=> Selenomethionine + Tetrahydropteroyltri-L-glutamate  (cytosol)
   Genes: mcu:HMPREF0573_10422

Subsystem: Selenocompound metabolism